One subsystem of iEde2091 (ssbio/E_dermatitidis_model), a genome-scale metabolic model of an organism or community that the file does not name: 20 reactions.
The model file names no subsystems; reactions are grouped by the subsystem or pathway that their identifiers have in BiGG, VMH, KEGG or MetaCyc, so a group may be only a fragment of its pathway.

reaction | equation | compartment | EC | gene rule | PMID
5-Hydroxykynurenamine decarboxy-lyase | CO2 + 5-Hydroxykynurenamine <=> 5-Hydroxykynurenine | cytosol | - | - | -
L-Tryptophan:oxygen oxidoreductase (deaminating) | L-Tryptophan + H2O + O2 => H2O2 + NH3 + Indolepyruvate | cytosol | - | - | -
Indol-3-yl-pyruvate carboxy-lyase | Indolepyruvate => CO2 + Indoleacetaldehyde | cytosol | - | - | -
indole-3-ethanol:NAD+ oxidoreductase | H+ + NADH + Indoleacetaldehyde => NAD + Tryptophol | cytosol | - | - | -
L-tryptophan:oxygen 2,3-oxidoreductase (decyclizing) | L-Tryptophan + O2 => N-Formylkynurenine | cytosol | - | - | -
N-Formyl-L-kynurenine amidohydrolase | H2O + N-Formylkynurenine => H+ + Formate + L-Kynurenine | cytosol | - | - | -
L-Kynurenine hydrolase | H2O + L-Kynurenine => L-Alanine + Anthranilate | cytosol | - | - | -
3-Hydroxy-L-kynurenine hydrolase | H2O + 3-Hydroxy-L-kynurenine <=> L-Alanine + 3-Hydroxyanthranilate | cytosol | - | - | -
Formylkynurenine hydrolase | H2O + N-Formylkynurenine <=> L-Alanine + Formylanthranilate | cytosol | - | - | -
3-Hydroxyanthranilate:oxygen 3,4-oxidoreductase (decyclizing) | O2 + 3-Hydroxyanthranilate <=> 2-Amino-3-carboxymuconate semialdehyde | cytosol | - | - | -
rxn02989 | 2-Amino-3-carboxymuconate semialdehyde => H2O + Quinolinate | cytosol | - | - | -
2-Amino-3-carboxymuconate semialdehyde carboxy-lyase | 2-Amino-3-carboxymuconate semialdehyde <=> CO2 + 2-Aminomuconate semialdehyde | cytosol | - | - | -
Hydorogen-peroxide:hydrogen-peroxide oxidoreductase | 4 O2 + 2 3-Hydroxyanthranilate <=> 2 H+ + 2 H2O2 + Cinnavalininate + 2 O2- | cytosol | - | - | -
L-Kynurenine,NADPH:oxygen oxidoreductase (3-hydroxylating) | H+ + NADPH + O2 + L-Kynurenine <=> H2O + NADP + 3-Hydroxy-L-kynurenine | cytosol | - | - | -
S-Adenosyl-L-homocysteine:N-acetylserotonin O-methyltransferase | S-Adenosyl-L-methionine + N-Acetylserotonin => S-Adenosyl-homocysteine + Melatonin | cytosol | - | - | -
Substrate,reduced-flaboprotein:oxygen oxidoreductase | O2 + Melatonin + Reduced flavoprotein <=> H2O + 6-Hydroxymelatonin + Oxidized flavoprotein | cytosol | - | - | -
Formylkynurenine hydrolase | H2O + N-Formylkynurenine <=> L-Alanine + Formylanthranilate | mitochondrial intermembrane space | - | - | -
3-Hydroxy-L-kynurenine hydrolase | H2O + 3-Hydroxy-L-kynurenine <=> L-Alanine + 3-Hydroxyanthranilate | mitochondrial intermembrane space | - | - | -
Substrate,reduced-flaboprotein:oxygen oxidoreductase | O2 + Reduced flavoprotein + Melatonin <=> H2O + Oxidized flavoprotein + 6-Hydroxymelatonin | mitochondrial intermembrane space | - | - | -
5-Hydroxykynurenamine decarboxy-lyase | CO2 + 5-Hydroxykynurenamine <=> 5-Hydroxykynurenine | mitochondrial intermembrane space | - | - | -

Subsystem: Tryptophan metabolism